Alanine and aspartate metabolism in Fusobacterium necrophorum D12
Subsystem of AGORA2 Fusobacterium necrophorum D12, a genome-scale metabolic model of Fusobacterium necrophorum D12, version 2.01. It holds 8 reactions and 13 genes.

1. Alanine Racemase (ALAR), EC 5.1.1.1
   L-alanine <=> D-alanine  (cytosol)
   Genes: 556263.3.peg.1925 or 556263.3.peg.283

2. D-alanine--D-alanine ligase (EC 6.3.2.4) (ALAALA)
   2 D-alanine + ATP => ADP + D-Alanyl-D-alanine + H+ + phosphate  (cytosol)
   Genes: 556263.3.peg.423

3. Argininosuccinate Lyase (ARGSL), EC 4.3.2.1
   N(omega)-(L-Arginino)succinate <=> L-arginine + Fumarate  (cytosol)
   Genes: 556263.3.peg.296

4. Argininosuccinate Synthase (ARGSS), EC 6.3.4.5
   L-aspartate + ATP + L-citrulline => AMP + N(omega)-(L-Arginino)succinate + H+ + Diphosphate  (cytosol)
   Genes: 556263.3.peg.297

5. asparagine synthetase (ASNS2), EC 6.3.1.1
   L-aspartate + ATP + Ammonium => AMP + L-asparagine + H+ + Diphosphate  (cytosol)
   Genes: 556263.3.peg.1253

6. L-Asparagine Amidohydrolase / Cyanoamino Acid Metabolism / Nitrogen Metabolism Ec:3.5.1.1 Ec:3.5.1.38 (r0127)
   L-asparagine + H2O => L-aspartate + Ammonium  (cytosol)
   Genes: 556263.3.peg.1069

7. L-aspartase (ASPT), EC 4.3.1.1
   L-aspartate => Fumarate + Ammonium  (cytosol)
   Genes: 556263.3.peg.798 or 556263.3.peg.843

8. Aspartate Transaminase (ASPTA), EC 2.6.1.1
   2-Oxoglutarate + L-aspartate <=> L-glutamate + Oxaloacetate  (cytosol)
   Genes: 556263.3.peg.1117 or 556263.3.peg.1197 or 556263.3.peg.341 or 556263.3.peg.831

Genes: 556263.3.peg.423, 556263.3.peg.1925, 556263.3.peg.283, 556263.3.peg.296, 556263.3.peg.297, 556263.3.peg.1253, 556263.3.peg.798, 556263.3.peg.843, 556263.3.peg.1117, 556263.3.peg.1197, 556263.3.peg.341, 556263.3.peg.831, 556263.3.peg.1069